Metabolic pathways - Bacillus amyloliquefaciens IT-45 (part 2 of 8)
KEGG pathway bami01100
Organism: Bacillus amyloliquefaciens IT-45 (Prokaryotes > Bacteria > Bacilli > Bacillus)
Genes are placed on KEGG's reference pathway by orthology. The organism may not use every step.

[Glycolysis (Embden-Meyerhof pathway), glucose => pyruvate (module M00001, complete in this genome)]
3. D-Fructose 6-phosphate <=> D-Fructose 1,6-bisphosphate. ATP + D-Fructose 6-phosphate <=> ADP + D-Fructose 1,6-bisphosphate (R00756, EC 2.7.1.11). Catalysed by 6-phosphofructokinase 1: KSO_005910.
4. D-Fructose 1,6-bisphosphate <=> Glycerone phosphate + D-Glyceraldehyde 3-phosphate (R01068, EC 4.1.2.13). Catalysed by fructose-bisphosphate aldolase, class II: KSO_001885.
5. Glycerone phosphate <=> D-Glyceraldehyde 3-phosphate. D-Glyceraldehyde 3-phosphate <=> Glycerone phosphate (R01015, EC 5.3.1.1). Catalysed by triosephosphate isomerase (TIM): tpiA (KSO_003490).
6. D-Glyceraldehyde 3-phosphate <=> 3-Phospho-D-glyceroyl phosphate. D-Glyceraldehyde 3-phosphate + Orthophosphate + NAD+ <=> 3-Phospho-D-glyceroyl phosphate + NADH + H+ (R01061, EC 1.2.1.12, 1.2.1.59). Catalysed by glyceraldehyde 3-phosphate dehydrogenase (phosphorylating): KSO_003475; glyceraldehyde-3-phosphate dehydrogenase (NAD(P)+) (phosphorylating): KSO_006005. Alternatively: D-Glyceraldehyde 3-phosphate + Orthophosphate + NADP+ <=> 3-Phospho-D-glyceroyl phosphate + NADPH + H+ (R01063, EC 1.2.1.59). Catalysed by glyceraldehyde-3-phosphate dehydrogenase (NAD(P)+) (phosphorylating): KSO_006005.
7. 3-Phospho-D-glyceroyl phosphate <=> 3-Phospho-D-glycerate. ATP + 3-Phospho-D-glycerate <=> ADP + 3-Phospho-D-glyceroyl phosphate (R01512, EC 2.7.2.3). Catalysed by phosphoglycerate kinase: pgk (KSO_003485).
8. 3-Phospho-D-glycerate <=> 2-Phospho-D-glycerate. 2-Phospho-D-glycerate <=> 3-Phospho-D-glycerate (R01518, EC 5.4.2.12). Catalysed by 2,3-bisphosphoglycerate-independent phosphoglycerate mutase: KSO_003495.
9. 2-Phospho-D-glycerate <=> Phosphoenolpyruvate. 2-Phospho-D-glycerate <=> Phosphoenolpyruvate + H2O (R00658, EC 4.2.1.11). Catalysed by enolase 1/2/3: eno (KSO_003500).
10. Phosphoenolpyruvate <=> Pyruvate. ATP + Pyruvate <=> ADP + Phosphoenolpyruvate (R00200, EC 2.7.1.40). Catalysed by pyruvate kinase: KSO_005915.

[Histidine biosynthesis, PRPP => histidine (module M00026, complete in this genome)]
1. 5-Phospho-alpha-D-ribose 1-diphosphate <=> 1-(5-Phospho-D-ribosyl)-ATP. 1-(5-Phospho-D-ribosyl)-ATP + Diphosphate <=> ATP + 5-Phospho-alpha-D-ribose 1-diphosphate (R01071, EC 2.4.2.17). Catalysed by ATP phosphoribosyltransferase: hisG (KSO_003030); ATP phosphoribosyltransferase regulatory subunit: hisZ (KSO_003025).
2. 1-(5-Phospho-D-ribosyl)-ATP <=> Phosphoribosyl-AMP. 1-(5-Phospho-D-ribosyl)-ATP + H2O <=> Phosphoribosyl-AMP + Diphosphate (R04035, EC 3.6.1.31). Catalysed by phosphoribosyl-AMP cyclohydrolase / phosphoribosyl-ATP pyrophosphohydrolase: KSO_003060.
3. Phosphoribosyl-AMP <=> 5-(5-Phospho-D-ribosylaminoformimino)-1-(5-phosphoribosyl)-imidazole-4-carboxamide. Phosphoribosyl-AMP + H2O <=> 5-(5-Phospho-D-ribosylaminoformimino)-1-(5-phosphoribosyl)-imidazole-4-carboxamide (R04037, EC 3.5.4.19). Catalysed by phosphoribosyl-AMP cyclohydrolase / phosphoribosyl-ATP pyrophosphohydrolase: KSO_003060.
4. 5-(5-Phospho-D-ribosylaminoformimino)-1-(5-phosphoribosyl)-imidazole-4-carboxamide <=> N-(5'-Phospho-D-1'-ribulosylformimino)-5-amino-1-(5''-phospho-D-ribosyl)-4-imidazolecarboxamide (R04640, EC 5.3.1.16). Catalysed by phosphoribosylformimino-5-aminoimidazole carboxamide ribotide isomerase: KSO_003050.
5. N-(5'-Phospho-D-1'-ribulosylformimino)-5-amino-1-(5''-phospho-D-ribosyl)-4-imidazolecarboxamide <=> D-erythro-1-(Imidazol-4-yl)glycerol 3-phosphate. N-(5'-Phospho-D-1'-ribulosylformimino)-5-amino-1-(5''-phospho-D-ribosyl)-4-imidazolecarboxamide + L-Glutamine <=> D-erythro-1-(Imidazol-4-yl)glycerol 3-phosphate + 1-(5'-Phosphoribosyl)-5-amino-4-imidazolecarboxamide + L-Glutamate (R04558, EC 4.3.2.10). Catalysed by imidazole glycerol-phosphate synthase subunit HisF: KSO_003055; imidazole glycerol-phosphate synthase subunit HisH: hisH (KSO_003045).
6. D-erythro-1-(Imidazol-4-yl)glycerol 3-phosphate <=> 3-(Imidazol-4-yl)-2-oxopropyl phosphate. D-erythro-1-(Imidazol-4-yl)glycerol 3-phosphate <=> 3-(Imidazol-4-yl)-2-oxopropyl phosphate + H2O (R03457, EC 4.2.1.19). Catalysed by imidazoleglycerol-phosphate dehydratase: hisB (KSO_003040).
7. 3-(Imidazol-4-yl)-2-oxopropyl phosphate <=> L-Histidinol phosphate. L-Histidinol phosphate + 2-Oxoglutarate <=> 3-(Imidazol-4-yl)-2-oxopropyl phosphate + L-Glutamate (R03243, EC 2.6.1.9). Catalysed by histidinol-phosphate aminotransferase: KSO_009030.
8. L-Histidinol phosphate <=> L-Histidinol. L-Histidinol phosphate + H2O <=> L-Histidinol + Orthophosphate (R03013, EC 3.1.3.15). Catalysed by histidinol-phosphatase (PHP family): KSO_005750.
9. L-Histidinol <=> L-Histidinal. L-Histidinol + NAD+ <=> L-Histidinal + NADH + H+ (R03012, EC 1.1.1.23). Catalysed by histidinol dehydrogenase: hisD (KSO_003035).
10. L-Histidinal <=> L-Histidine. L-Histidinal + H2O + NAD+ <=> L-Histidine + NADH + H+ (R01163, EC 1.1.1.23). Catalysed by histidinol dehydrogenase: hisD.

[Lysine biosynthesis, acetyl-DAP pathway, aspartate => lysine (module M00525, complete in this genome)]
1. L-Aspartate <=> 4-Phospho-L-aspartate. ATP + L-Aspartate <=> ADP + 4-Phospho-L-aspartate (R00480, EC 2.7.2.4). Catalysed by aspartate kinase: KSO_006280, KSO_011050, KSO_017670.
2. 4-Phospho-L-aspartate <=> L-Aspartate 4-semialdehyde. L-Aspartate 4-semialdehyde + Orthophosphate + NADP+ <=> 4-Phospho-L-aspartate + NADPH + H+ (R02291, EC 1.2.1.11). Catalysed by aspartate-semialdehyde dehydrogenase: KSO_011055.
3. L-Aspartate 4-semialdehyde <=> (2S,4S)-4-Hydroxy-2,3,4,5-tetrahydrodipicolinate. L-Aspartate 4-semialdehyde + Pyruvate <=> (2S,4S)-4-Hydroxy-2,3,4,5-tetrahydrodipicolinate + H2O (R10147, EC 4.3.3.7). Catalysed by 4-hydroxy-tetrahydrodipicolinate synthase: KSO_011045, KSO_016880.
4. (2S,4S)-4-Hydroxy-2,3,4,5-tetrahydrodipicolinate <=> 2,3,4,5-Tetrahydrodipicolinate. 2,3,4,5-Tetrahydrodipicolinate + NAD+ + H2O <=> (2S,4S)-4-Hydroxy-2,3,4,5-tetrahydrodipicolinate + NADH + H+ (R04198, EC 1.17.1.8). Catalysed by 4-hydroxy-tetrahydrodipicolinate reductase: KSO_009100. Alternatively: 2,3,4,5-Tetrahydrodipicolinate + NADP+ + H2O <=> (2S,4S)-4-Hydroxy-2,3,4,5-tetrahydrodipicolinate + NADPH + H+ (R04199, EC 1.17.1.8). Catalysed by 4-hydroxy-tetrahydrodipicolinate reductase: KSO_009100.
5. 2,3,4,5-Tetrahydrodipicolinate <=> N-Acetyl-L-2-amino-6-oxopimelate. 2,3,4,5-Tetrahydrodipicolinate + Acetyl-CoA + H2O <=> N-Acetyl-L-2-amino-6-oxopimelate + CoA (R04364, EC 2.3.1.89). Catalysed by tetrahydrodipicolinate N-acetyltransferase: KSO_012385.
6. N-Acetyl-L-2-amino-6-oxopimelate <=> N6-Acetyl-LL-2,6-diaminoheptanedioate. N6-Acetyl-LL-2,6-diaminoheptanedioate + 2-Oxoglutarate <=> N-Acetyl-L-2-amino-6-oxopimelate + L-Glutamate (R04467, EC 2.6.1.-). Catalysed by aminotransferase: KSO_012480.
7. N6-Acetyl-LL-2,6-diaminoheptanedioate <=> LL-2,6-Diaminoheptanedioate. N6-Acetyl-LL-2,6-diaminoheptanedioate + H2O <=> Acetate + LL-2,6-Diaminoheptanedioate (R02733, EC 3.5.1.47). Catalysed by N-acetyldiaminopimelate deacetylase: KSO_012380.
8. LL-2,6-Diaminoheptanedioate <=> meso-2,6-Diaminoheptanedioate (R02735, EC 5.1.1.7). Catalysed by diaminopimelate epimerase: dapF (KSO_004495).
9. meso-2,6-Diaminoheptanedioate <=> L-Lysine. meso-2,6-Diaminoheptanedioate <=> L-Lysine + CO2 (R00451, EC 4.1.1.20). Catalysed by diaminopimelate decarboxylase: KSO_008665.

[Methionine biosynthesis, aspartate => homoserine => methionine (module M00017, complete in this genome)]
1. L-Aspartate <=> 4-Phospho-L-aspartate. Reaction R00480 (KSO_006280, KSO_011050, KSO_017670), as in step 1 of module M00525.
2. 4-Phospho-L-aspartate <=> L-Aspartate 4-semialdehyde. Reaction R02291 (KSO_011055), as in step 2 of module M00525.
3. L-Aspartate 4-semialdehyde <=> L-Homoserine. L-Homoserine + NAD+ <=> L-Aspartate 4-semialdehyde + NADH + H+ (R01773, EC 1.1.1.3). Catalysed by homoserine dehydrogenase: KSO_004450. Alternatively: L-Homoserine + NADP+ <=> L-Aspartate 4-semialdehyde + NADPH + H+ (R01775, EC 1.1.1.3). Catalysed by homoserine dehydrogenase: KSO_004450.
4. L-Homoserine <=> O-Succinyl-L-homoserine. Succinyl-CoA + L-Homoserine <=> CoA + O-Succinyl-L-homoserine (R01777, EC 2.3.1.46). Catalysed by homoserine O-succinyltransferase/O-acetyltransferase: KSO_009410.
5. O-Succinyl-L-homoserine <=> L-Cystathionine. O-Succinyl-L-homoserine + L-Cysteine <=> L-Cystathionine + Succinate (R03260, EC 2.5.1.48). Catalysed by cystathionine gamma-synthase: KSO_013870.
6. From the product of step 3: L-Homoserine <=> O-Phospho-L-homoserine. ATP + L-Homoserine <=> ADP + O-Phospho-L-homoserine (R01771, EC 2.7.1.39). Catalysed by homoserine kinase: KSO_004460.
7. O-Phospho-L-homoserine <=> L-Cystathionine. Reaction R13363. No gene is listed for this step.
8. L-Cystathionine <=> L-Homocysteine. L-Cystathionine + H2O <=> L-Homocysteine + Ammonia + Pyruvate (R01286, EC 4.4.1.13). Catalysed by cysteine-S-conjugate beta-lyase: KSO_013865; cysteine-S-conjugate beta-lyase: KSO_004895.
9. L-Homocysteine <=> L-Methionine. 5-Methyltetrahydrofolate + L-Homocysteine <=> Tetrahydrofolate + L-Methionine (R00946, EC 2.1.1.13). Catalysed by methionine synthase / methylenetetrahydrofolate reductase (NADH): KSO_014340. Alternatively: 5-Methyltetrahydropteroyltri-L-glutamate + L-Homocysteine <=> Tetrahydropteroyltri-L-glutamate + L-Methionine (R04405, EC 2.1.1.14). Catalysed by 5-methyltetrahydropteroyltriglutamate--homocysteine methyltransferase: KSO_012865.

[Riboflavin biosynthesis, plants and bacteria, GTP => riboflavin/FMN/FAD (module M00125, complete in this genome)]
1. GTP <=> 2,5-Diamino-6-(5-phospho-D-ribosylamino)pyrimidin-4(3H)-one. GTP + 4 H2O <=> Formate + 2,5-Diamino-6-(5-phospho-D-ribosylamino)pyrimidin-4(3H)-one + 2 Orthophosphate (R00425, EC 3.5.4.25). Catalysed by 3,4-dihydroxy 2-butanone 4-phosphate synthase / GTP cyclohydrolase II: KSO_008705.
2. 2,5-Diamino-6-(5-phospho-D-ribosylamino)pyrimidin-4(3H)-one <=> 5-Amino-6-(5'-phosphoribosylamino)uracil. 2,5-Diamino-6-(5-phospho-D-ribosylamino)pyrimidin-4(3H)-one + H2O <=> 5-Amino-6-(5'-phosphoribosylamino)uracil + Ammonia (R03459, EC 3.5.4.26). Catalysed by diaminohydroxyphosphoribosylaminopyrimidine deaminase / 5-amino-6-(5-phosphoribosylamino)uracil reductase: KSO_008695.
3. 5-Amino-6-(5'-phosphoribosylamino)uracil <=> 5-Amino-6-(5'-phospho-D-ribitylamino)uracil. 5-Amino-6-(5'-phospho-D-ribitylamino)uracil + NADP+ <=> 5-Amino-6-(5'-phosphoribosylamino)uracil + NADPH + H+ (R03458, EC 1.1.1.193). Catalysed by diaminohydroxyphosphoribosylaminopyrimidine deaminase / 5-amino-6-(5-phosphoribosylamino)uracil reductase: KSO_008695.
4. 5-Amino-6-(5'-phospho-D-ribitylamino)uracil <=> 5-Amino-6-(1-D-ribitylamino)uracil. 5-Amino-6-(5'-phospho-D-ribitylamino)uracil + H2O <=> 5-Amino-6-(1-D-ribitylamino)uracil + Orthophosphate (R07280, EC 3.1.3.104). Catalysed by 5-amino-6-(5-phospho-D-ribitylamino)uracil phosphatase: KSO_002580, KSO_014280, KSO_017545.
5. New starting compound: D-Ribulose 5-phosphate <=> L-3,4-Dihydroxybutan-2-one 4-phosphate. D-Ribulose 5-phosphate <=> L-3,4-Dihydroxybutan-2-one 4-phosphate + Formate (R07281, EC 4.1.99.12). Catalysed by 3,4-dihydroxy 2-butanone 4-phosphate synthase / GTP cyclohydrolase II: KSO_008705.
6. 5-Amino-6-(1-D-ribitylamino)uracil + L-3,4-Dihydroxybutan-2-one 4-phosphate <=> 6,7-Dimethyl-8-(D-ribityl)lumazine. 5-Amino-6-(1-D-ribitylamino)uracil + L-3,4-Dihydroxybutan-2-one 4-phosphate <=> 6,7-Dimethyl-8-(D-ribityl)lumazine + 2 H2O + Orthophosphate (R04457, EC 2.5.1.78). Catalysed by 6,7-dimethyl-8-ribityllumazine synthase: ribH (KSO_008710).
7. 6,7-Dimethyl-8-(D-ribityl)lumazine <=> Riboflavin. 2 6,7-Dimethyl-8-(D-ribityl)lumazine <=> Riboflavin + 5-Amino-6-(1-D-ribitylamino)uracil (R00066, EC 2.5.1.9). Catalysed by riboflavin synthase: KSO_008700.
8. Riboflavin <=> FMN. ATP + Riboflavin <=> ADP + FMN (R00549, EC 2.7.1.26). Catalysed by riboflavin kinase / FMN adenylyltransferase: KSO_011095.
9. FMN <=> FAD. ATP + FMN <=> Diphosphate + FAD (R00161, EC 2.7.7.2). Catalysed by riboflavin kinase / FMN adenylyltransferase: KSO_011095.

[Gluconeogenesis, oxaloacetate => fructose-6P (module M00003, complete in this genome)]
1. Oxaloacetate <=> Phosphoenolpyruvate. ATP + Oxaloacetate <=> ADP + Phosphoenolpyruvate + CO2 (R00341, EC 4.1.1.49). Catalysed by phosphoenolpyruvate carboxykinase (ATP): KSO_005280.
2. Phosphoenolpyruvate <=> 2-Phospho-D-glycerate. Reaction R00658 (eno), as in step 9 of module M00001.
3. 2-Phospho-D-glycerate <=> 3-Phospho-D-glycerate. Reaction R01518 (KSO_003495), as in step 8 of module M00001.
4. 3-Phospho-D-glycerate <=> 3-Phospho-D-glyceroyl phosphate. Reaction R01512 (pgk), as in step 7 of module M00001.
5. 3-Phospho-D-glyceroyl phosphate <=> D-Glyceraldehyde 3-phosphate. Reaction R01061 (KSO_003475, KSO_006005), as in step 6 of module M00001. Alternatively: Reaction R01063 (KSO_006005), as in step 6 of module M00001.
6. D-Glyceraldehyde 3-phosphate <=> Glycerone phosphate. Reaction R01015 (tpiA), as in step 5 of module M00001.
7. Glycerone phosphate + D-Glyceraldehyde 3-phosphate <=> D-Fructose 1,6-bisphosphate. Reaction R01068 (KSO_001885), as in step 4 of module M00001.
8. D-Fructose 1,6-bisphosphate <=> D-Fructose 6-phosphate. D-Fructose 1,6-bisphosphate + H2O <=> D-Fructose 6-phosphate + Orthophosphate (R00762, EC 3.1.3.11). Catalysed by fructose-1,6-bisphosphatase II: glpX (KSO_001900); fructose-1,6-bisphosphatase III: KSO_000595.

[Menaquinone biosynthesis, chorismate (+ polyprenyl-PP) => menaquinol (module M00116, complete in this genome)]
1. Chorismate <=> Isochorismate (R01717, EC 5.4.4.2). Catalysed by isochorismate synthase: KSO_004625; menaquinone-specific isochorismate synthase: KSO_005165.
2. Isochorismate <=> 2-Succinyl-5-enolpyruvyl-6-hydroxy-3-cyclohexene-1-carboxylate. Isochorismate + 2-Oxoglutarate <=> 2-Succinyl-5-enolpyruvyl-6-hydroxy-3-cyclohexene-1-carboxylate + CO2 (R08165, EC 2.2.1.9). Catalysed by 2-succinyl-5-enolpyruvyl-6-hydroxy-3-cyclohexene-1-carboxylate synthase: KSO_005170.
3. 2-Succinyl-5-enolpyruvyl-6-hydroxy-3-cyclohexene-1-carboxylate <=> (1R,6R)-6-Hydroxy-2-succinylcyclohexa-2,4-diene-1-carboxylate. 2-Succinyl-5-enolpyruvyl-6-hydroxy-3-cyclohexene-1-carboxylate <=> (1R,6R)-6-Hydroxy-2-succinylcyclohexa-2,4-diene-1-carboxylate + Pyruvate (R08166, EC 4.2.99.20). Catalysed by 2-succinyl-6-hydroxy-2,4-cyclohexadiene-1-carboxylate synthase: KSO_005175.
4. (1R,6R)-6-Hydroxy-2-succinylcyclohexa-2,4-diene-1-carboxylate <=> 2-Succinylbenzoate. 2-Succinylbenzoate + H2O <=> (1R,6R)-6-Hydroxy-2-succinylcyclohexa-2,4-diene-1-carboxylate (R04031, EC 4.2.1.113). Catalysed by o-succinylbenzoate synthase: KSO_005190.
5. 2-Succinylbenzoate <=> 2-Succinylbenzoyl-CoA. ATP + 2-Succinylbenzoate + CoA <=> AMP + Diphosphate + 2-Succinylbenzoyl-CoA (R04030, EC 6.2.1.26). Catalysed by o-succinylbenzoate---CoA ligase: KSO_005185.
6. 2-Succinylbenzoyl-CoA <=> 1,4-Dihydroxy-2-naphthoyl-CoA. 2-Succinylbenzoyl-CoA <=> 1,4-Dihydroxy-2-naphthoyl-CoA + H2O (R07263, EC 4.1.3.36). Catalysed by naphthoate synthase: KSO_005180.
7. 1,4-Dihydroxy-2-naphthoyl-CoA <=> 1,4-Dihydroxy-2-naphthoate. 1,4-Dihydroxy-2-naphthoyl-CoA + H2O <=> 1,4-Dihydroxy-2-naphthoate + CoA (R07262, EC 3.1.2.28). Catalysed by 1,4-dihydroxy-2-naphthoyl-CoA hydrolase: KSO_004780.
8. 1,4-Dihydroxy-2-naphthoate + all-trans-Polyprenyl diphosphate <=> Demethylmenaquinol. all-trans-Polyprenyl diphosphate + 1,4-Dihydroxy-2-naphthoate <=> Demethylmenaquinol + Diphosphate + CO2 (R10757, EC 2.5.1.74). Catalysed by 1,4-dihydroxy-2-naphthoate polyprenyltransferase: KSO_001255.
9. Demethylmenaquinol <=> Menaquinol. Demethylmenaquinol + S-Adenosyl-L-methionine <=> Menaquinol + S-Adenosyl-L-homocysteine (R09736, EC 2.1.1.163). Catalysed by demethylmenaquinone methyltransferase / 2-methoxy-6-polyprenyl-1,4-benzoquinol methylase: ubiE (KSO_008965).

[C5 isoprenoid biosynthesis, non-mevalonate pathway (module M00096, complete in this genome)]
1. D-Glyceraldehyde 3-phosphate + Pyruvate <=> 1-Deoxy-D-xylulose 5-phosphate. Pyruvate + D-Glyceraldehyde 3-phosphate <=> 1-Deoxy-D-xylulose 5-phosphate + CO2 (R05636, EC 2.2.1.7). Catalysed by 1-deoxy-D-xylulose-5-phosphate synthase: KSO_008080.
2. 1-Deoxy-D-xylulose 5-phosphate <=> 2-C-Methyl-D-erythritol 4-phosphate. 2-C-Methyl-D-erythritol 4-phosphate + NADP+ <=> 1-Deoxy-D-xylulose 5-phosphate + NADPH + H+ (R05688, EC 1.1.1.267). Catalysed by 1-deoxy-D-xylulose-5-phosphate reductoisomerase: KSO_011155.
3. 2-C-Methyl-D-erythritol 4-phosphate <=> 4-(Cytidine 5'-diphospho)-2-C-methyl-D-erythritol. 2-C-Methyl-D-erythritol 4-phosphate + CTP <=> 4-(Cytidine 5'-diphospho)-2-C-methyl-D-erythritol + Diphosphate (R05633, EC 2.7.7.60). Catalysed by 2-C-methyl-D-erythritol 4-phosphate cytidylyltransferase: ispD (KSO_018950).
4. 4-(Cytidine 5'-diphospho)-2-C-methyl-D-erythritol <=> 2-Phospho-4-(cytidine 5'-diphospho)-2-C-methyl-D-erythritol. 4-(Cytidine 5'-diphospho)-2-C-methyl-D-erythritol + ATP <=> 2-Phospho-4-(cytidine 5'-diphospho)-2-C-methyl-D-erythritol + ADP (R05634, EC 2.7.1.148). Catalysed by 4-diphosphocytidyl-2-C-methyl-D-erythritol kinase: ipk (KSO_019170).
5. 2-Phospho-4-(cytidine 5'-diphospho)-2-C-methyl-D-erythritol <=> 2-C-Methyl-D-erythritol 2,4-cyclodiphosphate. 2-Phospho-4-(cytidine 5'-diphospho)-2-C-methyl-D-erythritol <=> 2-C-Methyl-D-erythritol 2,4-cyclodiphosphate + CMP (R05637, EC 4.6.1.12). Catalysed by 2-C-methyl-D-erythritol 2,4-cyclodiphosphate synthase: ispF (KSO_018945).
6. 2-C-Methyl-D-erythritol 2,4-cyclodiphosphate <=> 1-Hydroxy-2-methyl-2-butenyl 4-diphosphate. 2-C-Methyl-D-erythritol 2,4-cyclodiphosphate + 2 Reduced ferredoxin <=> 1-Hydroxy-2-methyl-2-butenyl 4-diphosphate + H2O + 2 Oxidized ferredoxin (R08689, EC 1.17.7.1). Catalysed by (E)-4-hydroxy-3-methylbut-2-enyl-diphosphate synthase: ispG (KSO_007700). Alternatively: 1-Hydroxy-2-methyl-2-butenyl 4-diphosphate + H2O + Oxidized flavodoxin <=> 2-C-Methyl-D-erythritol 2,4-cyclodiphosphate + Reduced flavodoxin (R10859, EC 1.17.7.3). Catalysed by (E)-4-hydroxy-3-methylbut-2-enyl-diphosphate synthase: ispG.
7. 1-Hydroxy-2-methyl-2-butenyl 4-diphosphate <=> Isopentenyl diphosphate. 1-Hydroxy-2-methyl-2-butenyl 4-diphosphate + 2 Reduced ferredoxin + 2 H+ <=> Isopentenyl diphosphate + 2 Oxidized ferredoxin + H2O (R05884, EC 1.17.7.4). Catalysed by 4-hydroxy-3-methylbut-2-en-1-yl diphosphate reductase: ispH (KSO_007655).
8. Isopentenyl diphosphate <=> Dimethylallyl diphosphate (R01123, EC 5.3.3.2). Catalysed by isopentenyl-diphosphate Delta-isomerase: KSO_008900.

[Heme biosynthesis, bacteria, glutamyl-tRNA => coproporphyrin III => heme (module M00926, complete in this genome)]
1. L-Glutamyl-tRNA(Glu) <=> (S)-4-Amino-5-oxopentanoate. L-Glutamyl-tRNA(Glu) + NADPH + H+ <=> (S)-4-Amino-5-oxopentanoate + tRNA(Glu) + NADP+ (R04109, EC 1.2.1.70). Catalysed by glutamyl-tRNA reductase: hemA (KSO_006440).
2. (S)-4-Amino-5-oxopentanoate <=> 5-Aminolevulinate. 5-Aminolevulinate <=> (S)-4-Amino-5-oxopentanoate (R02272, EC 5.4.3.8). Catalysed by glutamate-1-semialdehyde 2,1-aminomutase: KSO_006465, KSO_015415.
3. 5-Aminolevulinate <=> Porphobilinogen. 2 5-Aminolevulinate <=> Porphobilinogen + 2 H2O (R00036, EC 4.2.1.24). Catalysed by porphobilinogen synthase: KSO_006460.
4. Porphobilinogen <=> Hydroxymethylbilane. 4 Porphobilinogen + H2O <=> Hydroxymethylbilane + 4 Ammonia (R00084, EC 2.5.1.61). Catalysed by hydroxymethylbilane synthase: hemC (KSO_006450).
5. Hydroxymethylbilane <=> Uroporphyrinogen III. Hydroxymethylbilane <=> Uroporphyrinogen III + H2O (R03165, EC 4.2.1.75). Catalysed by uroporphyrinogen-III synthase: KSO_006455, hemD (KSO_013415); uroporphyrinogen III methyltransferase / synthase: KSO_017915.
6. Uroporphyrinogen III <=> Coproporphyrinogen III. Uroporphyrinogen III <=> Coproporphyrinogen III + 4 CO2 (R03197, EC 4.1.1.37). Catalysed by uroporphyrinogen decarboxylase: hemE (KSO_014690).
7. Coproporphyrinogen III <=> Coproporphyrin III. Coproporphyrinogen III + 3 Oxygen <=> Coproporphyrin III + 3 Hydrogen peroxide (R04178, EC 1.3.3.15). Catalysed by protoporphyrinogen/coproporphyrinogen III oxidase: KSO_014680.
8. Coproporphyrin III <=> Fe-coproporphyrin III. Fe-coproporphyrin III + 2 H+ <=> Coproporphyrin III + Fe2+ (R11329, EC 4.99.1.9). Catalysed by protoporphyrin/coproporphyrin ferrochelatase: KSO_014685.
9. Fe-coproporphyrin III <=> Heme. Fe-coproporphyrin III + 2 Hydrogen peroxide <=> Heme + 2 CO2 + 4 H2O (R11522, EC 1.3.98.5). Catalysed by hydrogen peroxide-dependent heme synthase: KSO_001630.

[Thiamine biosynthesis, prokaryotes, AIR (+ DXP/glycine) => TMP/TPP (module M00895, complete in this genome)]
1. Sulfur-carrier protein <=> Adenylyl-[sulfur-carrier protein]. Sulfur-carrier protein + ATP <=> Adenylyl-[sulfur-carrier protein] + Diphosphate (R07459, EC 2.7.7.73). Catalysed by sulfur carrier protein ThiS adenylyltransferase: KSO_013985.
2. Adenylyl-[sulfur-carrier protein] <=> Thiocarboxy-[sulfur-carrier protein]. [Enzyme]-S-sulfanylcysteine + Adenylyl-[sulfur-carrier protein] + Reduced acceptor <=> AMP + Thiocarboxy-[sulfur-carrier protein] + [Enzyme]-cysteine + Acceptor (R07461, EC 2.8.1.4). Catalysed by tRNA uracil 4-sulfurtransferase: KSO_005770.
3. New starting compound: Glycine <=> Iminoglycine. Glycine + Oxygen <=> Iminoglycine + Hydrogen peroxide (R07463, EC 1.4.3.19). Catalysed by glycine oxidase: KSO_014000.
4. 1-Deoxy-D-xylulose 5-phosphate + Iminoglycine + Thiocarboxy-[sulfur-carrier protein] <=> 2-[(2R,5Z)-2-Carboxy-4-methylthiazol-5(2H)-ylidene]ethyl phosphate. 1-Deoxy-D-xylulose 5-phosphate + Iminoglycine + Thiocarboxy-[sulfur-carrier protein] <=> 2-[(2R,5Z)-2-Carboxy-4-methylthiazol-5(2H)-ylidene]ethyl phosphate + Sulfur-carrier protein + 2 H2O (R10247, EC 2.8.1.10). Catalysed by thiazole synthase: thiG (KSO_013990).
5. 2-[(2R,5Z)-2-Carboxy-4-methylthiazol-5(2H)-ylidene]ethyl phosphate <=> 2-(2-Carboxy-4-methylthiazol-5-yl)ethyl phosphate (R09977, EC 5.3.99.10). Catalysed by thiazole tautomerase (transcriptional regulator TenI): KSO_014005.
6. New starting compound: Aminoimidazole ribotide <=> 4-Amino-2-methyl-5-(phosphooxymethyl)pyrimidine. Aminoimidazole ribotide + S-Adenosyl-L-methionine <=> 4-Amino-2-methyl-5-(phosphooxymethyl)pyrimidine + 5'-Deoxyadenosine + L-Methionine + Formate + CO (R03472, EC 4.1.99.17). Catalysed by phosphomethylpyrimidine synthase: KSO_015380.
7. 4-Amino-2-methyl-5-(phosphooxymethyl)pyrimidine <=> 4-Amino-5-hydroxymethyl-2-methylpyrimidine diphosphate. ATP + 4-Amino-2-methyl-5-(phosphooxymethyl)pyrimidine <=> ADP + 4-Amino-5-hydroxymethyl-2-methylpyrimidine diphosphate (R04509, EC 2.7.4.7). Catalysed by hydroxymethylpyrimidine/phosphomethylpyrimidine kinase: KSO_013980.
8. 4-Amino-5-hydroxymethyl-2-methylpyrimidine diphosphate + 2-(2-Carboxy-4-methylthiazol-5-yl)ethyl phosphate <=> Thiamin monophosphate. 4-Amino-5-hydroxymethyl-2-methylpyrimidine diphosphate + 2-(2-Carboxy-4-methylthiazol-5-yl)ethyl phosphate <=> Thiamin monophosphate + Diphosphate + CO2 (R10712, EC 2.5.1.3). Catalysed by thiamine-phosphate pyrophosphorylase: thiE (KSO_001325).
9. Thiamin monophosphate <=> Thiamin diphosphate. ATP + Thiamin monophosphate <=> ADP + Thiamin diphosphate (R00617, EC 2.7.4.16). Catalysed by thiamine-monophosphate kinase: KSO_016595.

[Deoxyribonucleotide biosynthesis, ADP/GDP/CDP/UDP => dATP/dGTP/dCTP/dUTP (module M00053, complete in this genome)]
1. ADP <=> dADP. dADP + Thioredoxin disulfide + H2O <=> Thioredoxin + ADP (R02017, EC 1.17.4.1). Catalysed by ribonucleoside-diphosphate reductase alpha chain: KSO_010745; ribonucleoside-diphosphate reductase beta chain: nrdF (KSO_010740).
2. dADP <=> dATP. ATP + dADP <=> ADP + dATP (R01137, EC 2.7.4.6). Catalysed by nucleoside-diphosphate kinase: ndk (KSO_008975).
3. New starting compound: GDP <=> dGDP. dGDP + Thioredoxin disulfide + H2O <=> GDP + Thioredoxin (R02019, EC 1.17.4.1). Catalysed by ribonucleoside-diphosphate reductase alpha chain: KSO_010745; ribonucleoside-diphosphate reductase beta chain: nrdF.
4. dGDP <=> dGTP. ATP + dGDP <=> ADP + dGTP (R01857, EC 2.7.4.6). Catalysed by nucleoside-diphosphate kinase: ndk.
5. New starting compound: CDP <=> dCDP. dCDP + Thioredoxin disulfide + H2O <=> Thioredoxin + CDP (R02024, EC 1.17.4.1). Catalysed by ribonucleoside-diphosphate reductase alpha chain: KSO_010745; ribonucleoside-diphosphate reductase beta chain: nrdF.
6. dCDP <=> dCTP. ATP + dCDP <=> ADP + dCTP (R02326, EC 2.7.4.6). Catalysed by nucleoside-diphosphate kinase: ndk.
7. New starting compound: UDP <=> dUDP. dUDP + Thioredoxin disulfide + H2O <=> Thioredoxin + UDP (R02018, EC 1.17.4.1). Catalysed by ribonucleoside-diphosphate reductase alpha chain: KSO_010745; ribonucleoside-diphosphate reductase beta chain: nrdF.
8. dUDP <=> dUTP. ATP + dUDP <=> ADP + dUTP (R02331, EC 2.7.4.6). Catalysed by nucleoside-diphosphate kinase: ndk.

[Siroheme biosynthesis, glutamyl-tRNA => siroheme (module M00846, complete in this genome)]
1. L-Glutamyl-tRNA(Glu) <=> (S)-4-Amino-5-oxopentanoate. Reaction R04109 (hemA), as in step 1 of module M00926.
2. (S)-4-Amino-5-oxopentanoate <=> 5-Aminolevulinate. Reaction R02272 (KSO_006465, KSO_015415), as in step 2 of module M00926.
3. 5-Aminolevulinate <=> Porphobilinogen. Reaction R00036 (KSO_006460), as in step 3 of module M00926.
4. Porphobilinogen <=> Hydroxymethylbilane. Reaction R00084 (hemC), as in step 4 of module M00926.
5. Hydroxymethylbilane <=> Uroporphyrinogen III. Reaction R03165 (KSO_006455, hemD, KSO_017915), as in step 5 of module M00926.
6. Uroporphyrinogen III <=> Precorrin 2. 2 S-Adenosyl-L-methionine + Uroporphyrinogen III <=> 2 S-Adenosyl-L-homocysteine + Precorrin 2 (R03194, EC 2.1.1.107). Catalysed by uroporphyrin-III C-methyltransferase: KSO_011635; uroporphyrinogen III methyltransferase / synthase: KSO_017915.
7. Precorrin 2 <=> Sirohydrochlorin. Precorrin 2 + NAD+ <=> Sirohydrochlorin + NADH + H+ (R03947, EC 1.3.1.76). Catalysed by precorrin-2 dehydrogenase: KSO_011625.
8. Sirohydrochlorin <=> Siroheme. Siroheme + 2 H+ <=> Fe2+ + Sirohydrochlorin (R02864, EC 4.99.1.4). Catalysed by sirohydrochlorin ferrochelatase: KSO_011630.

[PreQ1 biosynthesis, GTP => 7-Aminomethyl-7-deazaguanine (module M00988, complete in this genome)]
1. GTP <=> Formamidopyrimidine nucleoside triphosphate. Reaction R00428 (folE), as in step 1 of module M00126.
2. Formamidopyrimidine nucleoside triphosphate <=> 2,5-Diaminopyrimidine nucleoside triphosphate. Reaction R05046 (folE), as in step 2 of module M00126.
3. 2,5-Diaminopyrimidine nucleoside triphosphate <=> 2,5-Diamino-6-(5'-triphosphoryl-3',4'-trihydroxy-2'-oxopentyl)-amino-4-oxopyrimidine. Reaction R05048 (folE), as in step 3 of module M00126.
4. 2,5-Diamino-6-(5'-triphosphoryl-3',4'-trihydroxy-2'-oxopentyl)-amino-4-oxopyrimidine <=> 7,8-Dihydroneopterin 3'-triphosphate. Reaction R04639 (folE), as in step 4 of module M00126.
5. 7,8-Dihydroneopterin 3'-triphosphate <=> 6-Carboxy-5,6,7,8-tetrahydropterin. 7,8-Dihydroneopterin 3'-triphosphate + H2O <=> 6-Carboxy-5,6,7,8-tetrahydropterin + Acetaldehyde + Triphosphate (R09959, EC 4.1.2.50). Catalysed by 6-pyruvoyltetrahydropterin/6-carboxytetrahydropterin synthase: KSO_012610.
6. 6-Carboxy-5,6,7,8-tetrahydropterin <=> 7-Carboxy-7-carbaguanine. 6-Carboxy-5,6,7,8-tetrahydropterin <=> 7-Carboxy-7-carbaguanine + Ammonia (R10002, EC 4.3.99.3). Catalysed by 7-carboxy-7-deazaguanine synthase: KSO_012605.
7. 7-Carboxy-7-carbaguanine <=> 7-Cyano-7-carbaguanine. 2 ATP + Ammonia + 7-Carboxy-7-carbaguanine <=> 2 AMP + 2 Diphosphate + 7-Cyano-7-carbaguanine (R09978, EC 6.3.4.20). Catalysed by 7-cyano-7-deazaguanine synthase: KSO_012615.
8. 7-Cyano-7-carbaguanine <=> 7-Aminomethyl-7-carbaguanine. 7-Aminomethyl-7-carbaguanine + 2 NADP+ <=> 7-Cyano-7-carbaguanine + 2 NADPH + 2 H+ (R07605, EC 1.7.1.13). Catalysed by 7-cyano-7-deazaguanine reductase: KSO_012600.

[Shikimate pathway, phosphoenolpyruvate + erythrose-4P => chorismate (module M00022, complete in this genome)]
1. Phosphoenolpyruvate + D-Erythrose 4-phosphate <=> 2-Dehydro-3-deoxy-D-arabino-heptonate 7-phosphate. Phosphoenolpyruvate + D-Erythrose 4-phosphate + H2O <=> 2-Dehydro-3-deoxy-D-arabino-heptonate 7-phosphate + Orthophosphate (R01826, EC 2.5.1.54). Catalysed by 3-deoxy-7-phosphoheptulonate synthase / chorismate mutase: KSO_005615.
2. 2-Dehydro-3-deoxy-D-arabino-heptonate 7-phosphate <=> 3-Dehydroquinate. 2-Dehydro-3-deoxy-D-arabino-heptonate 7-phosphate <=> 3-Dehydroquinate + Orthophosphate (R03083, EC 4.2.3.4). Catalysed by 3-dehydroquinate synthase: aroB (KSO_008990).
3. 3-Dehydroquinate <=> 3-Dehydroshikimate. 3-Dehydroquinate <=> 3-Dehydroshikimate + H2O (R03084, EC 4.2.1.10). Catalysed by 3-dehydroquinate dehydratase I: aroD (KSO_015770).
4. 3-Dehydroshikimate <=> Shikimate. Shikimate + NADP+ <=> 3-Dehydroshikimate + NADPH + H+ (R02413, EC 1.1.1.25). Catalysed by shikimate dehydrogenase: aroE (KSO_007405).
